One subsystem of Path2Models BMID000000142617, a genome-scale metabolic model of Roseburia intestinalis M50/1: 2 reactions and 2 genes.
The model assigns no subsystems; reactions are grouped by the KEGG pathway of their KEGG reaction, so a group may be only a fragment of its pathway. Arrows are two-way because the pipeline did not curate directions.

- H2O + crotonoyl-CoA(4-) <-> (S)-3-hydroxybutanoyl-CoA(4-) in the intracellular. (S)-3-Hydroxybutanoyl-CoA hydro-lyase (EC 4.2.1.-, 4.2.1.116, 4.2.1.17, 4.2.1.55), encoded by ROI_08630.
- H2O + Benzoyl phosphate <-> 2 H(+) + benzoate + phosphate in the intracellular. Benzoyl phosphate phosphohydrolase (EC 3.6.1.7), encoded by ROI_41120.

Genes: ROI_08630, ROI_41120

Subsystem: Aminobenzoate degradation